MetaCyc:jasmonic acid biosynthesis in Arabidopsis thaliana
Subsystem of Model Exported from COBRA Toolbox (emilpaulitz/PCM), a genome-scale metabolic model of Arabidopsis thaliana. It holds 3 reactions and 3 genes.

- O2, oxygen [chloroplast] + [FA0101] FA 18:3(9Z,12Z,15Z) [chloroplastMembrane] => [FA0200] FA 18:3;O2 [(9Z,11E,15Z)-(13S)-Hydroperoxyoctadeca-9,11,15-trienoate] [chloroplastMembrane]. 13-lipoperoxidase (EC 1.13.11.12), encoded by LOC4345994. Rhea 34495, 34496; KEGG R07869; MetaNetX MNXR111452.
- [FA0200] FA 18:3;O2 [(9Z,11E,15Z)-(13S)-Hydroperoxyoctadeca-9,11,15-trienoate] [chloroplastMembrane] => H2O, water [chloroplast] + [FA0200] FA 18:4;O [(9Z)-(13S)-12,13-Epoxyoctadeca-9,11,15-trienoate] [chloroplastMembrane]. Allene oxide synthase (EC 4.2.1.92), encoded by LOC4334233. Rhea 24072, 24073; KEGG R07863; MetaNetX MNXR139566.
- [FA0200] FA 18:4;O [(9Z)-(13S)-12,13-Epoxyoctadeca-9,11,15-trienoate] => [FA0201] FA 18:4;O [(15Z)-12-Oxophyto-10,15-dienoate] in the chloroplastMembrane. Allene oxide cyclase (EC 5.3.99.6), encoded by LOC4333201. KEGG R03402; MetaNetX MNXR139192.